Lactobacillus acidophilus CIRM-BIA 445 (Tjmoutinho/Lactobacillus): Thiamine metabolism
Organism: Lactobacillus acidophilus
6 reactions and 5 genes.
The model file names no subsystems; reactions are grouped by the subsystem or pathway that their identifiers have in BiGG, VMH, KEGG or MetaCyc, so a group may be only a fragment of its pathway.

- ATP + Thiamin ⇌ AMP + TPP + H+ in the cytosol. ATP:thiamine diphosphotransferase (EC 2.7.6.2), encoded by 1226678_._3_._peg_._1113.
- ATP + H+ + Thiamine phosphate ⇌ ADP + TPP in the cytosol. ATP:thiamin-phosphate phosphotransferase (EC 2.7.4.16), encoded by 1226678_._3_._peg_._979.
- H2O + Thiamin → H+ + Toxopyrimidine + 4-Methyl-5--2-hydroxyethyl-thiazole in the cytosol. Thiamin hydrolase (EC 3.5.99.2), encoded by 1226678_._3_._peg_._1710.
- ATP + Toxopyrimidine ⇌ ADP + H+ + 4-Amino-5-phosphomethyl-2-methylpyrimidine in the cytosol. ATP:4-amino-5-hydroxymethyl-2-methylpyrimidine 5-phosphotransferase (EC 2.7.1.49), encoded by 1226678_._3_._peg_._1647.
- ATP + H+ + 4-Amino-5-phosphomethyl-2-methylpyrimidine ⇌ ADP + 4-Amino-2-methyl-5-diphosphomethylpyrimidine in the cytosol. ATP:4-amino-2-methyl-5-phosphomethylpyrimidine phosphotransferase (EC 2.7.4.7), encoded by 1226678_._3_._peg_._1647.
- Pyruvate + H+ + Glyceraldehyde3-phosphate → CO2 + 1-deoxy-D-xylulose5-phosphate in the cytosol. 1-Deoxy-D-xylulose-5-phosphate pyruvate-lyase (carboxylating) (EC 2.2.1.7), encoded by 1226678_._3_._peg_._175.

Genes: 1226678_._3_._peg_._1647, 1226678_._3_._peg_._1113, 1226678_._3_._peg_._1710, 1226678_._3_._peg_._175, 1226678_._3_._peg_._979